One subsystem of M_acetivorans_iMB745 (ankueken/concordant_complexes), a genome-scale metabolic model of Methanosarcina acetivorans C2A: 9 reactions and 10 genes.
The model file names no subsystems; reactions are grouped by the subsystem or pathway that their identifiers have in BiGG, VMH, KEGG or MetaCyc, so a group may be only a fragment of its pathway.

reaction | equation | compartment | EC | gene rule | PMID
Homoserine O trans acetylase | Acetyl-CoA + hom-L ⇌ O Acetyl L homoserine + CoA | cytoplasm | 2.3.1.31 | metX | -
O acetylhomoserine  thiol  lyase | O Acetyl L homoserine + Hydrogen sulfide → Acetate + H+ + hcys-L | cytoplasm | 2.5.1.49 | MA_RS14210 | -
Methionine synthase | 5-Methyltetrahydrofolate + hcys-L → met-L + 5,6,7,8-Tetrahydrofolate | cytoplasm | 2.1.1.13 | MA_RS00270 or MA_RS00275 or MA_RS18535 | -
Methionine adenosyltransferase | ATP + H2O + met-L → S-Adenosyl-L-methionine + Phosphate + Diphosphate | cytoplasm | 2.5.1.6 | MA_RS01165 or MA_RS05000 | -
Diphthine synthase | S-Adenosyl-L-methionine + 2 3 Carboxy 3 aminopropyl L histidine → S-Adenosyl-L-homocysteine + 2 3 Carboxy 3 methylammonio propyl L histidine + H+ | cytoplasm | 2.1.1.98 | dph5 | -
Methionine g lyase | H2O + met-L → 2-Oxobutanoate + Methanethiol + Ammonium | cytoplasm | 4.4.1.11 | MA_RS13170 | -
5 methyltetrahydropteroyltriglutamate homocysteine S methyltransferase | hcys-L + 5 Methyltetrahydropteroyltri L glutamate → Tetrahydropteroyltri L glutamate + met-L | cytoplasm | 2.1.1.14 | MA_RS00270 or MA_RS00275 or MA_RS18535 | -
O-succinylhomoserine lyase (H2S) | Hydrogen sulfide + O-Succinyl-L-homoserine ⇌ H+ + hcys-L + Succinate | cytoplasm | 2.5.1.-, 2.5.1.48 | MA_RS14210 | -
L-methionine-R-sulfoxide reductase | metsox-R-L + Reduced thioredoxin → H2O + Oxidized thioredoxin | cytoplasm | 1.8.4.14 | msrA | -

Genes: MA_RS14210, dph5, metX, MA_RS01165, MA_RS05000, MA_RS13170, MA_RS00270, MA_RS00275, MA_RS18535, msrA

Subsystem: Methionine Metabolism